A KEGG organism pathway
Organism: Campylobacter jejuni subsp. jejuni 81116 (Prokaryotes > Bacteria > Campylobacterota > Campylobacter)
Derived from the reference map by orthology, which does not show that the pathway is active here.

Reactions:
* 1D-myo-Inositol 3-phosphate => myo-Inositol. 1D-myo-Inositol 3-phosphate + H2O <=> myo-Inositol + Orthophosphate (R01187, EC 3.1.3.25). Catalysed by myo-inositol-1(or 4)-monophosphatase: C8J_0121.
* Inositol 1-phosphate => myo-Inositol. Inositol 1-phosphate + H2O <=> myo-Inositol + Orthophosphate (R01185, EC 3.1.3.25). Catalysed by myo-inositol-1(or 4)-monophosphatase: C8J_0121.
* Glycerone phosphate => D-Glyceraldehyde 3-phosphate. D-Glyceraldehyde 3-phosphate <=> Glycerone phosphate (R01015, EC 5.3.1.1). Catalysed by triosephosphate isomerase (TIM): tpiA (C8J_1315).
* myo-Inositol 4-phosphate => myo-Inositol. myo-Inositol 4-phosphate + H2O <=> myo-Inositol + Orthophosphate (R01186, EC 3.1.3.25). Catalysed by myo-inositol-1(or 4)-monophosphatase: C8J_0121.

The pathway described above: Inositol phosphate metabolism - Campylobacter jejuni subsp. jejuni 81116
KEGG pathway cju00562
Class: Metabolism > Carbohydrate metabolism
